One subsystem of AGORA2 Enterococcus faecium Aus0004, a genome-scale metabolic model of Enterococcus faecium Aus0004, version 2.01: 6 reactions and 11 genes.

1. S-Alkyl-L-cysteine S-oxide alkyl-sulfenate-lyase
   S-Alkyl-L-cysteine S-oxide <-> 2-aminoacrylic acid + Alkyl sulfenate  (cytosol)
   Genes: EFAU004_RS11170

2. thiol-containing-reductant:hydroperoxide oxidoreductase
   2 Aryl thiol + Hydroperoxide <-> Water + alcohol + Oxidized thiol-containing reductant (R-S-S-R)  (cytosol)
   Genes: ahpC [WP_002288178.1]

3. 2-mercaptoethanesulfonate,acetoacetate:NADP+ oxidoreductase
   Acetoacetate + Coenzyme M + Nicotinamide adenine dinucleotide phosphate <-> Carbon dioxide + Nicotinamide adenine dinucleotide phosphate - reduced + 2-(2-Oxopropylthio)ethanesulfonate  (cytosol)
   Genes: trxB [WP_002296150.1]

4. S-Methyl-3-phospho-1-thio-D-glycerate phosphohydrolase
   Water + S-Methyl-3-phospho-1-thio-D-glycerate <-> proton + S-Methyl-1-thio-D-glycerate + hydrogenphosphate  (cytosol)
   Genes: E6A31_RS07365 [WP_002295196.1]

5. Thioredoxin reductase (EC 1.8.1.9)
   proton + Nicotinamide adenine dinucleotide phosphate - reduced + Oxidized thioredoxin <-> Nicotinamide adenine dinucleotide phosphate + Reduced thioredoxin  (cytosol)
   Genes: EFAU004_RS11180 or EFAU004_RS10030

6. Thiosulfate thiol sulfurtransferase
   2 Reduced glutathione + thiosulfate(2-) <-> Oxidized glutathione + Hydrogen sulfide + Sulfite  (cytosol)
   Genes: EFAU004_RS11060 or E6A31_RS02360 [WP_002286736.1] or EFAU004_RS02670 or E6A31_RS02355 [WP_002295158.1] or E6A31_RS02475 [WP_002287683.1]

Subsystem: Sulfur metabolism